A KEGG organism pathway
Organism: Nitratireductor rhodophyticola (Prokaryotes > Bacteria > Alphaproteobacteria > Nitratireductor) (part 1 of 8)
Projected from a reference pathway through KEGG orthologs, so not all of it need apply to this organism.

[Reaction sequence 1]
(1) Acetyl-[acyl-carrier protein] + Malonyl-[acyl-carrier protein] <=> Acetoacetyl-[acp]. Acetyl-[acyl-carrier protein] + Malonyl-[acyl-carrier protein] <=> Acetoacetyl-[acp] + CO2 + Acyl-carrier protein (R04355, EC 2.3.1.179, 2.3.1.41). Catalysed by 3-oxoacyl-[acyl-carrier-protein] synthase I: fabB (T8J41_04300); 3-oxoacyl-[acyl-carrier-protein] synthase II: T8J41_16780, T8J41_16785, fabF (T8J41_17135), fabF (T8J41_18095).
(2) Acetoacetyl-[acp] <=> (3R)-3-Hydroxybutanoyl-[acyl-carrier protein]. (3R)-3-Hydroxybutanoyl-[acyl-carrier protein] + NADP+ <=> Acetoacetyl-[acp] + NADPH + H+ (R04533, EC 1.1.1.100). Catalysed by 3-oxoacyl-[acyl-carrier protein] reductase: T8J41_00270, T8J41_02165, T8J41_06880, T8J41_09430, T8J41_09435, T8J41_10970, fabG (T8J41_18110), T8J41_20125.
(3) (3R)-3-Hydroxybutanoyl-[acyl-carrier protein] <=> But-2-enoyl-[acyl-carrier protein]. (3R)-3-Hydroxybutanoyl-[acyl-carrier protein] <=> But-2-enoyl-[acyl-carrier protein] + H2O (R04428, EC 4.2.1.59). Catalysed by 3-hydroxyacyl-[acyl-carrier protein] dehydratase / trans-2-decenoyl-[acyl-carrier protein] isomerase: fabA (T8J41_04295); 3-hydroxyacyl-[acyl-carrier-protein] dehydratase: fabZ (T8J41_16260).
(4) But-2-enoyl-[acyl-carrier protein] <=> Butyryl-[acp]. Butyryl-[acp] + NAD+ <=> But-2-enoyl-[acyl-carrier protein] + NADH + H+ (R04429, EC 1.3.1.9). Catalysed by enoyl-[acyl-carrier protein] reductase I: fabI (T8J41_00015), fabI (T8J41_04305). Alternatively: Butyryl-[acp] + NADP+ <=> But-2-enoyl-[acyl-carrier protein] + NADPH + H+ (R04430, EC 1.3.1.10). Catalysed by enoyl-[acyl-carrier protein] reductase I: fabI.
(5) Butyryl-[acp] + Malonyl-[acyl-carrier protein] <=> 3-Oxohexanoyl-[acp]. Butyryl-[acp] + Malonyl-[acyl-carrier protein] <=> 3-Oxohexanoyl-[acp] + CO2 + Acyl-carrier protein (R04952, EC 2.3.1.179, 2.3.1.41). Catalysed by 3-oxoacyl-[acyl-carrier-protein] synthase I: fabB; 3-oxoacyl-[acyl-carrier-protein] synthase II: T8J41_16780, T8J41_16785, fabF.
(6) 3-Oxohexanoyl-[acp] <=> (3R)-3-Hydroxyhexanoyl-[acyl-carrier protein]. (3R)-3-Hydroxyhexanoyl-[acyl-carrier protein] + NADP+ <=> 3-Oxohexanoyl-[acp] + NADPH + H+ (R04953, EC 1.1.1.100). Catalysed by 3-oxoacyl-[acyl-carrier protein] reductase: T8J41_00270, T8J41_02165, T8J41_06880, T8J41_09430, T8J41_09435, T8J41_10970, fabG, T8J41_20125.
(7) (3R)-3-Hydroxyhexanoyl-[acyl-carrier protein] <=> trans-Hex-2-enoyl-[acp]. (3R)-3-Hydroxyhexanoyl-[acyl-carrier protein] <=> trans-Hex-2-enoyl-[acp] + H2O (R04954, EC 4.2.1.59). Catalysed by 3-hydroxyacyl-[acyl-carrier protein] dehydratase / trans-2-decenoyl-[acyl-carrier protein] isomerase: fabA; 3-hydroxyacyl-[acyl-carrier-protein] dehydratase: fabZ.
(8) trans-Hex-2-enoyl-[acp] <=> Hexanoyl-[acp]. Hexanoyl-[acp] + NAD+ <=> trans-Hex-2-enoyl-[acp] + NADH + H+ (R04955, EC 1.3.1.9). Catalysed by enoyl-[acyl-carrier protein] reductase I: fabI. Alternatively: Hexanoyl-[acp] + NADP+ <=> trans-Hex-2-enoyl-[acp] + NADPH + H+ (R04956, EC 1.3.1.10). Catalysed by enoyl-[acyl-carrier protein] reductase I: fabI.
(9) Hexanoyl-[acp] + Malonyl-[acyl-carrier protein] <=> 3-Oxooctanoyl-[acp]. Hexanoyl-[acp] + Malonyl-[acyl-carrier protein] <=> 3-Oxooctanoyl-[acp] + CO2 + Acyl-carrier protein (R04957, EC 2.3.1.179, 2.3.1.41). Catalysed by 3-oxoacyl-[acyl-carrier-protein] synthase I: fabB; 3-oxoacyl-[acyl-carrier-protein] synthase II: T8J41_16780, T8J41_16785, fabF.
(10) 3-Oxooctanoyl-[acp] <=> (3R)-3-Hydroxyoctanoyl-[acyl-carrier protein]. (3R)-3-Hydroxyoctanoyl-[acyl-carrier protein] + NADP+ <=> 3-Oxooctanoyl-[acp] + NADPH + H+ (R04536, EC 1.1.1.100). Catalysed by 3-oxoacyl-[acyl-carrier protein] reductase: T8J41_00270, T8J41_02165, T8J41_06880, T8J41_09430, T8J41_09435, T8J41_10970, fabG, T8J41_20125.
(11) (3R)-3-Hydroxyoctanoyl-[acyl-carrier protein] <=> trans-Oct-2-enoyl-[acp]. (3R)-3-Hydroxyoctanoyl-[acyl-carrier protein] <=> trans-Oct-2-enoyl-[acp] + H2O (R04537, EC 4.2.1.59). Catalysed by 3-hydroxyacyl-[acyl-carrier protein] dehydratase / trans-2-decenoyl-[acyl-carrier protein] isomerase: fabA; 3-hydroxyacyl-[acyl-carrier-protein] dehydratase: fabZ.
(12) trans-Oct-2-enoyl-[acp] <=> Octanoyl-[acp]. Octanoyl-[acp] + NAD+ <=> trans-Oct-2-enoyl-[acp] + NADH + H+ (R04958, EC 1.3.1.9). Catalysed by enoyl-[acyl-carrier protein] reductase I: fabI. Alternatively: Octanoyl-[acp] + NADP+ <=> trans-Oct-2-enoyl-[acp] + NADPH + H+ (R04959, EC 1.3.1.10). Catalysed by enoyl-[acyl-carrier protein] reductase I: fabI.
(13) Octanoyl-[acp] + Malonyl-[acyl-carrier protein] <=> 3-Oxodecanoyl-[acp]. Octanoyl-[acp] + Malonyl-[acyl-carrier protein] <=> 3-Oxodecanoyl-[acp] + CO2 + Acyl-carrier protein (R04960, EC 2.3.1.179, 2.3.1.41). Catalysed by 3-oxoacyl-[acyl-carrier-protein] synthase I: fabB; 3-oxoacyl-[acyl-carrier-protein] synthase II: T8J41_16780, T8J41_16785, fabF.
(14) 3-Oxodecanoyl-[acp] <=> (3R)-3-Hydroxydecanoyl-[acyl-carrier protein]. (3R)-3-Hydroxydecanoyl-[acyl-carrier protein] + NADP+ <=> 3-Oxodecanoyl-[acp] + NADPH (R04534, EC 1.1.1.100). Catalysed by 3-oxoacyl-[acyl-carrier protein] reductase: T8J41_00270, T8J41_02165, T8J41_06880, T8J41_09430, T8J41_09435, T8J41_10970, fabG, T8J41_20125.
(15) (3R)-3-Hydroxydecanoyl-[acyl-carrier protein] <=> trans-Dec-2-enoyl-[acp]. (3R)-3-Hydroxydecanoyl-[acyl-carrier protein] <=> trans-Dec-2-enoyl-[acp] + H2O (R04535, EC 4.2.1.59). Catalysed by 3-hydroxyacyl-[acyl-carrier protein] dehydratase / trans-2-decenoyl-[acyl-carrier protein] isomerase: fabA; 3-hydroxyacyl-[acyl-carrier-protein] dehydratase: fabZ.
(16) trans-Dec-2-enoyl-[acp] <=> Decanoyl-[acp]. Decanoyl-[acp] + NAD+ <=> trans-Dec-2-enoyl-[acp] + NADH + H+ (R04961, EC 1.3.1.9). Catalysed by enoyl-[acyl-carrier protein] reductase I: fabI. Alternatively: Decanoyl-[acp] + NADP+ <=> trans-Dec-2-enoyl-[acp] + NADPH + H+ (R04962, EC 1.3.1.10). Catalysed by enoyl-[acyl-carrier protein] reductase I: fabI.
(17) Decanoyl-[acp] + Malonyl-[acyl-carrier protein] <=> 3-Oxododecanoyl-[acp]. Decanoyl-[acp] + Malonyl-[acyl-carrier protein] <=> 3-Oxododecanoyl-[acp] + CO2 + Acyl-carrier protein (R04963, EC 2.3.1.179, 2.3.1.41). Catalysed by 3-oxoacyl-[acyl-carrier-protein] synthase I: fabB; 3-oxoacyl-[acyl-carrier-protein] synthase II: T8J41_16780, T8J41_16785, fabF.
(18) 3-Oxododecanoyl-[acp] <=> (3R)-3-Hydroxydodecanoyl-[acyl-carrier protein]. (3R)-3-Hydroxydodecanoyl-[acyl-carrier protein] + NADP+ <=> 3-Oxododecanoyl-[acp] + NADPH + H+ (R04964, EC 1.1.1.100). Catalysed by 3-oxoacyl-[acyl-carrier protein] reductase: T8J41_00270, T8J41_02165, T8J41_06880, T8J41_09430, T8J41_09435, T8J41_10970, fabG, T8J41_20125.
(19) (3R)-3-Hydroxydodecanoyl-[acyl-carrier protein] <=> trans-Dodec-2-enoyl-[acp]. (3R)-3-Hydroxydodecanoyl-[acyl-carrier protein] <=> trans-Dodec-2-enoyl-[acp] + H2O (R04965, EC 4.2.1.59). Catalysed by 3-hydroxyacyl-[acyl-carrier protein] dehydratase / trans-2-decenoyl-[acyl-carrier protein] isomerase: fabA; 3-hydroxyacyl-[acyl-carrier-protein] dehydratase: fabZ.
(20) trans-Dodec-2-enoyl-[acp] <=> Dodecanoyl-[acyl-carrier protein]. Dodecanoyl-[acyl-carrier protein] + NAD+ <=> trans-Dodec-2-enoyl-[acp] + NADH + H+ (R04724, EC 1.3.1.9). Catalysed by enoyl-[acyl-carrier protein] reductase I: fabI. Alternatively: Dodecanoyl-[acyl-carrier protein] + NADP+ <=> trans-Dodec-2-enoyl-[acp] + NADPH + H+ (R04725, EC 1.3.1.10). Catalysed by enoyl-[acyl-carrier protein] reductase I: fabI.
(21) Dodecanoyl-[acyl-carrier protein] + Malonyl-[acyl-carrier protein] <=> 3-Oxotetradecanoyl-[acp]. Dodecanoyl-[acyl-carrier protein] + Malonyl-[acyl-carrier protein] <=> 3-Oxotetradecanoyl-[acp] + CO2 + Acyl-carrier protein (R04726, EC 2.3.1.179, 2.3.1.41). Catalysed by 3-oxoacyl-[acyl-carrier-protein] synthase I: fabB; 3-oxoacyl-[acyl-carrier-protein] synthase II: T8J41_16780, T8J41_16785, fabF.
(22) 3-Oxotetradecanoyl-[acp] <=> (3R)-3-Hydroxytetradecanoyl-[acyl-carrier protein]. (3R)-3-Hydroxytetradecanoyl-[acyl-carrier protein] + NADP+ <=> 3-Oxotetradecanoyl-[acp] + NADPH + H+ (R04566, EC 1.1.1.100). Catalysed by 3-oxoacyl-[acyl-carrier protein] reductase: T8J41_00270, T8J41_02165, T8J41_06880, T8J41_09430, T8J41_09435, T8J41_10970, fabG, T8J41_20125.
(23) (3R)-3-Hydroxytetradecanoyl-[acyl-carrier protein] <=> trans-Tetradec-2-enoyl-[acp]. (3R)-3-Hydroxytetradecanoyl-[acyl-carrier protein] <=> trans-Tetradec-2-enoyl-[acp] + H2O (R04568, EC 4.2.1.59). Catalysed by 3-hydroxyacyl-[acyl-carrier protein] dehydratase / trans-2-decenoyl-[acyl-carrier protein] isomerase: fabA; 3-hydroxyacyl-[acyl-carrier-protein] dehydratase: fabZ.
(24) trans-Tetradec-2-enoyl-[acp] <=> Tetradecanoyl-[acp]. Tetradecanoyl-[acp] + NAD+ <=> trans-Tetradec-2-enoyl-[acp] + NADH + H+ (R04966, EC 1.3.1.9). Catalysed by enoyl-[acyl-carrier protein] reductase I: fabI. Alternatively: Tetradecanoyl-[acp] + NADP+ <=> trans-Tetradec-2-enoyl-[acp] + NADPH + H+ (R04967, EC 1.3.1.10). Catalysed by enoyl-[acyl-carrier protein] reductase I: fabI.
(25) Tetradecanoyl-[acp] + Malonyl-[acyl-carrier protein] <=> 3-Oxohexadecanoyl-[acp]. Tetradecanoyl-[acp] + Malonyl-[acyl-carrier protein] <=> 3-Oxohexadecanoyl-[acp] + CO2 + Acyl-carrier protein (R04968, EC 2.3.1.179, 2.3.1.41). Catalysed by 3-oxoacyl-[acyl-carrier-protein] synthase I: fabB; 3-oxoacyl-[acyl-carrier-protein] synthase II: T8J41_16780, T8J41_16785, fabF.
(26) 3-Oxohexadecanoyl-[acp] <=> (3R)-3-Hydroxypalmitoyl-[acyl-carrier protein]. (3R)-3-Hydroxypalmitoyl-[acyl-carrier protein] + NADP+ <=> 3-Oxohexadecanoyl-[acp] + NADPH + H+ (R04543, EC 1.1.1.100). Catalysed by 3-oxoacyl-[acyl-carrier protein] reductase: T8J41_00270, T8J41_02165, T8J41_06880, T8J41_09430, T8J41_09435, T8J41_10970, fabG, T8J41_20125.
(27) (3R)-3-Hydroxypalmitoyl-[acyl-carrier protein] <=> trans-Hexadec-2-enoyl-[acp]. (3R)-3-Hydroxypalmitoyl-[acyl-carrier protein] <=> trans-Hexadec-2-enoyl-[acp] + H2O (R04544, EC 4.2.1.59). Catalysed by 3-hydroxyacyl-[acyl-carrier protein] dehydratase / trans-2-decenoyl-[acyl-carrier protein] isomerase: fabA; 3-hydroxyacyl-[acyl-carrier-protein] dehydratase: fabZ.
(28) trans-Hexadec-2-enoyl-[acp] <=> Hexadecanoyl-[acp]. Hexadecanoyl-[acp] + NAD+ <=> trans-Hexadec-2-enoyl-[acp] + NADH + H+ (R04969, EC 1.3.1.9). Catalysed by enoyl-[acyl-carrier protein] reductase I: fabI. Alternatively: Hexadecanoyl-[acp] + NADP+ <=> trans-Hexadec-2-enoyl-[acp] + NADPH + H+ (R04970, EC 1.3.1.10). Catalysed by enoyl-[acyl-carrier protein] reductase I: fabI.

[Reaction sequence 2 (genes listed for only part of it)]
(1) GTP <=> Formamidopyrimidine nucleoside triphosphate. GTP + H2O <=> Formamidopyrimidine nucleoside triphosphate (R00428, EC 3.5.4.16). Catalysed by GTP cyclohydrolase IA: folE (T8J41_14355).
(2) Formamidopyrimidine nucleoside triphosphate <=> 2,5-Diaminopyrimidine nucleoside triphosphate. Formamidopyrimidine nucleoside triphosphate + H2O <=> 2,5-Diaminopyrimidine nucleoside triphosphate + Formate (R05046, EC 3.5.4.16). Catalysed by GTP cyclohydrolase IA: folE.
(3) 2,5-Diaminopyrimidine nucleoside triphosphate <=> 2,5-Diamino-6-(5'-triphosphoryl-3',4'-trihydroxy-2'-oxopentyl)-amino-4-oxopyrimidine (R05048, EC 3.5.4.16). Catalysed by GTP cyclohydrolase IA: folE.
(4) 2,5-Diamino-6-(5'-triphosphoryl-3',4'-trihydroxy-2'-oxopentyl)-amino-4-oxopyrimidine <=> 7,8-Dihydroneopterin 3'-triphosphate. 7,8-Dihydroneopterin 3'-triphosphate + H2O <=> 2,5-Diamino-6-(5'-triphosphoryl-3',4'-trihydroxy-2'-oxopentyl)-amino-4-oxopyrimidine (R04639, EC 3.5.4.16). Catalysed by GTP cyclohydrolase IA: folE.
(5) 7,8-Dihydroneopterin 3'-triphosphate <=> Dihydroneopterin phosphate. Reaction R04638. No gene is listed for this step.
(6) Dihydroneopterin phosphate <=> 7,8-Dihydroneopterin. Reaction R04621. No gene is listed for this step.
* Alternative to steps 5-6: 7,8-Dihydroneopterin 3'-triphosphate <=> 7,8-Dihydroneopterin. 7,8-Dihydroneopterin 3'-triphosphate + 3 H2O <=> 7,8-Dihydroneopterin + 3 Orthophosphate (R04620, EC 3.1.3.1). Catalysed by alkaline phosphatase D: T8J41_06595.
(7) 7,8-Dihydroneopterin <=> 6-(Hydroxymethyl)-7,8-dihydropterin. 7,8-Dihydroneopterin <=> Glycolaldehyde + 6-(Hydroxymethyl)-7,8-dihydropterin (R03504, EC 4.1.2.25). Catalysed by 7,8-dihydroneopterin aldolase/epimerase/oxygenase: folB (T8J41_14845).
(8) 6-(Hydroxymethyl)-7,8-dihydropterin <=> 6-Hydroxymethyl-7,8-dihydropterin diphosphate. ATP + 6-(Hydroxymethyl)-7,8-dihydropterin <=> AMP + 6-Hydroxymethyl-7,8-dihydropterin diphosphate (R03503, EC 2.7.6.3). Catalysed by 2-amino-4-hydroxy-6-hydroxymethyldihydropteridine diphosphokinase: folK (T8J41_14850).
(9) From the product of step 7: 6-(Hydroxymethyl)-7,8-dihydropterin <=> Dihydropteroate. 6-(Hydroxymethyl)-7,8-dihydropterin + 4-Aminobenzoate <=> Dihydropteroate + H2O (R03066, EC 2.5.1.15). Catalysed by dihydropteroate synthase: folP (T8J41_14840).
(10) From the product of step 8: 6-Hydroxymethyl-7,8-dihydropterin diphosphate <=> Dihydropteroate. 6-Hydroxymethyl-7,8-dihydropterin diphosphate + 4-Aminobenzoate <=> Diphosphate + Dihydropteroate (R03067, EC 2.5.1.15). Catalysed by dihydropteroate synthase: folP.
(11) Dihydropteroate <=> Dihydrofolate. ATP + Dihydropteroate + L-Glutamate <=> ADP + Orthophosphate + Dihydrofolate (R02237, EC 6.3.2.12, 6.3.2.17). Catalysed by dihydrofolate synthase / folylpolyglutamate synthase: T8J41_05680.
(12) Dihydrofolate <=> Tetrahydrofolate. Tetrahydrofolate + NAD+ <=> Dihydrofolate + NADH + H+ (R00936, EC 1.5.1.3). Catalysed by dihydrofolate reductase: T8J41_12945. Alternatively: Tetrahydrofolate + NADP+ <=> Dihydrofolate + NADPH + H+ (R00939, EC 1.5.1.3). Catalysed by dihydrofolate reductase: T8J41_12945.

[Reaction sequence 3]
(1) beta-D-Glucose 6-phosphate <=> D-Glucono-1,5-lactone 6-phosphate. beta-D-Glucose 6-phosphate + NADP+ <=> D-Glucono-1,5-lactone 6-phosphate + NADPH + H+ (R02736, EC 1.1.1.363, 1.1.1.49). Catalysed by glucose-6-phosphate 1-dehydrogenase: zwf (T8J41_02175). Alternatively: beta-D-Glucose 6-phosphate + NAD+ <=> D-Glucono-1,5-lactone 6-phosphate + NADH + H+ (R10907, EC 1.1.1.363). Catalysed by glucose-6-phosphate 1-dehydrogenase: zwf.
(2) D-Glucono-1,5-lactone 6-phosphate <=> 6-Phospho-D-gluconate. D-Glucono-1,5-lactone 6-phosphate + H2O <=> 6-Phospho-D-gluconate (R02035, EC 3.1.1.31). Catalysed by 6-phosphogluconolactonase: pgl (T8J41_02180).
(3) 6-Phospho-D-gluconate <=> D-Ribulose 5-phosphate. 6-Phospho-D-gluconate + NADP+ <=> D-Ribulose 5-phosphate + CO2 + NADPH + H+ (R01528, EC 1.1.1.44). Catalysed by 6-phosphogluconate dehydrogenase: gndA (T8J41_22465). Alternatively: 6-Phospho-D-gluconate + NAD+ <=> D-Ribulose 5-phosphate + CO2 + NADH + H+ (R10221, EC 1.1.1.343). Catalysed by 6-phosphogluconate dehydrogenase: gndA.
(4) D-Ribulose 5-phosphate <=> D-Xylulose 5-phosphate (R01529, EC 5.1.3.1). Catalysed by ribulose-phosphate 3-epimerase: rpe (T8J41_08650).
(5) From the product of step 3: D-Ribulose 5-phosphate <=> D-Ribose 5-phosphate. D-Ribose 5-phosphate <=> D-Ribulose 5-phosphate (R01056, EC 5.3.1.6). Catalysed by ribose 5-phosphate isomerase A: rpiA (T8J41_14710).
(6) D-Ribose 5-phosphate + D-Xylulose 5-phosphate <=> Sedoheptulose 7-phosphate + D-Glyceraldehyde 3-phosphate. Sedoheptulose 7-phosphate + D-Glyceraldehyde 3-phosphate <=> D-Ribose 5-phosphate + D-Xylulose 5-phosphate (R01641, EC 2.2.1.1). Catalysed by transketolase: tkt (T8J41_07165).
(7) Sedoheptulose 7-phosphate + D-Glyceraldehyde 3-phosphate <=> D-Erythrose 4-phosphate + D-Fructose 6-phosphate (R08575, EC 2.2.1.2). Catalysed by transaldolase: fsa (T8J41_07460).
(8) D-Erythrose 4-phosphate + D-Xylulose 5-phosphate <=> D-Fructose 6-phosphate + D-Glyceraldehyde 3-phosphate. D-Fructose 6-phosphate + D-Glyceraldehyde 3-phosphate <=> D-Erythrose 4-phosphate + D-Xylulose 5-phosphate (R01067, EC 2.2.1.1). Catalysed by transketolase: tkt.
(9) D-Fructose 6-phosphate <=> alpha-D-Glucose 6-phosphate. alpha-D-Glucose 6-phosphate <=> D-Fructose 6-phosphate (R13199, EC 5.3.1.9). Catalysed by glucose-6-phosphate isomerase: pgi (T8J41_05015).
(10) alpha-D-Glucose 6-phosphate <=> beta-D-Glucose 6-phosphate (R02739, EC 5.3.1.9). Catalysed by glucose-6-phosphate isomerase: pgi.

[Reaction sequence 4]
(1) Acetyl-CoA + Oxaloacetate <=> Citrate. Citrate + CoA <=> Acetyl-CoA + H2O + Oxaloacetate (R00351, EC 2.3.3.1). Catalysed by citrate synthase: gltA (T8J41_16230).
(2) Citrate <=> Isocitrate. Citrate <=> cis-Aconitate + H2O (R01325, EC 4.2.1.3). Catalysed by aconitate hydratase: acnA (T8J41_06540). Then: Isocitrate <=> cis-Aconitate + H2O (R01900, EC 4.2.1.3). Catalysed by aconitate hydratase: acnA. Alternatively: Citrate <=> Isocitrate (R01324, EC 4.2.1.3). Catalysed by aconitate hydratase: acnA.
(3) Isocitrate <=> 2-Oxoglutarate. Isocitrate + NADP+ <=> Oxalosuccinate + NADPH + H+ (R01899, EC 1.1.1.42). Catalysed by isocitrate dehydrogenase: T8J41_17145. Then: Oxalosuccinate <=> 2-Oxoglutarate + CO2 (R00268, EC 1.1.1.42). Catalysed by isocitrate dehydrogenase: T8J41_17145. Alternatively: Isocitrate + NADP+ <=> 2-Oxoglutarate + CO2 + NADPH + H+ (R00267, EC 1.1.1.42). Catalysed by isocitrate dehydrogenase: T8J41_17145.
(4) 2-Oxoglutarate + Enzyme N6-(lipoyl)lysine => [Dihydrolipoyllysine-residue succinyltransferase] S-succinyldihydrolipoyllysine. 2-Oxoglutarate + Thiamin diphosphate <=> 3-Carboxy-1-hydroxypropyl-ThPP + CO2 (R00621, EC 1.2.4.2). Catalysed by 2-oxoglutarate dehydrogenase E1 component: T8J41_08345. Then: 3-Carboxy-1-hydroxypropyl-ThPP + Enzyme N6-(lipoyl)lysine <=> [Dihydrolipoyllysine-residue succinyltransferase] S-succinyldihydrolipoyllysine + Thiamin diphosphate (R03316, EC 1.2.4.2). Catalysed by 2-oxoglutarate dehydrogenase E1 component: T8J41_08345. Alternatively: 2-Oxoglutarate + Enzyme N6-(lipoyl)lysine <=> [Dihydrolipoyllysine-residue succinyltransferase] S-succinyldihydrolipoyllysine + CO2 (R01700, EC 1.2.4.2). Catalysed by 2-oxoglutarate dehydrogenase E1 component: T8J41_08345.
(5) [Dihydrolipoyllysine-residue succinyltransferase] S-succinyldihydrolipoyllysine => Succinyl-CoA + Enzyme N6-(dihydrolipoyl)lysine. Succinyl-CoA + Enzyme N6-(dihydrolipoyl)lysine <=> CoA + [Dihydrolipoyllysine-residue succinyltransferase] S-succinyldihydrolipoyllysine (R02570, EC 2.3.1.61). Catalysed by 2-oxoglutarate dehydrogenase E2 component (dihydrolipoamide succinyltransferase): odhB (T8J41_08340).
(6) Enzyme N6-(dihydrolipoyl)lysine <=> Enzyme N6-(lipoyl)lysine. Enzyme N6-(dihydrolipoyl)lysine + NAD+ <=> Enzyme N6-(lipoyl)lysine + NADH + H+ (R07618, EC 1.8.1.4). Catalysed by dihydrolipoyl dehydrogenase: lpdA (T8J41_08330), lpdA (T8J41_16105).
(7) Succinyl-CoA <=> Succinate. ATP + Succinate + CoA <=> ADP + Orthophosphate + Succinyl-CoA (R00405, EC 6.2.1.5). Catalysed by succinyl-CoA synthetase alpha subunit: sucD (T8J41_08350); succinyl-CoA synthetase beta subunit: sucC (T8J41_08355).
(8) Succinate <=> Fumarate. Quinone + Succinate <=> Hydroquinone + Fumarate (R02164, EC 1.3.5.1). Catalysed by succinate dehydrogenase flavoprotein subunit: sdhA (T8J41_07265); succinate dehydrogenase iron-sulfur subunit: T8J41_07270; succinate dehydrogenase cytochrome b subunit: sdhC (T8J41_07255); succinate dehydrogenase membrane anchor subunit: sdhD (T8J41_07260).
(9) Fumarate <=> (S)-Malate. (S)-Malate <=> Fumarate + H2O (R01082, EC 4.2.1.2). Catalysed by fumarate hydratase subunit alpha: T8J41_15500; fumarate hydratase subunit beta: T8J41_15495; fumarate hydratase, class II: fumC (T8J41_01565).
(10) (S)-Malate <=> Oxaloacetate. (S)-Malate + NAD+ <=> Oxaloacetate + NADH + H+ (R00342, EC 1.1.1.37). Catalysed by malate dehydrogenase: mdh (T8J41_08360).

[Reaction sequence 5]
(1) Pyruvate <=> (S)-2-Acetolactate. (S)-2-Acetolactate + CO2 <=> 2 Pyruvate (R00226, EC 2.2.1.6). Catalysed by acetolactate synthase I/II/III large subunit: T8J41_11115, T8J41_11255, T8J41_12585, T8J41_12995, T8J41_20035; acetolactate synthase I/III small subunit: ilvN (T8J41_13000).
(2) (S)-2-Acetolactate <=> 3-Hydroxy-3-methyl-2-oxobutanoic acid (R05071, EC 1.1.1.86). Catalysed by ketol-acid reductoisomerase: ilvC (T8J41_13045).
(3) 3-Hydroxy-3-methyl-2-oxobutanoic acid => (R)-2,3-Dihydroxy-3-methylbutanoate. (R)-2,3-Dihydroxy-3-methylbutanoate + NADP+ <=> 3-Hydroxy-3-methyl-2-oxobutanoic acid + NADPH + H+ (R04440, EC 1.1.1.86). Catalysed by ketol-acid reductoisomerase: ilvC.
* Alternative to steps 2-3: (S)-2-Acetolactate => (R)-2,3-Dihydroxy-3-methylbutanoate. (R)-2,3-Dihydroxy-3-methylbutanoate + NADP+ <=> (S)-2-Acetolactate + NADPH + H+ (R04439, EC 1.1.1.86). Catalysed by ketol-acid reductoisomerase: ilvC.
(4) (R)-2,3-Dihydroxy-3-methylbutanoate <=> 3-Methyl-2-oxobutanoic acid. (R)-2,3-Dihydroxy-3-methylbutanoate <=> 3-Methyl-2-oxobutanoic acid + H2O (R04441, EC 4.2.1.9). Catalysed by dihydroxy-acid dehydratase: ilvD (T8J41_08760), ilvD (T8J41_14130).
(5) 3-Methyl-2-oxobutanoic acid <=> L-Valine. L-Valine + 2-Oxoglutarate <=> 3-Methyl-2-oxobutanoic acid + L-Glutamate (R01214, EC 2.6.1.42). Catalysed by branched-chain amino acid aminotransferase: T8J41_11840, T8J41_18925.
(6) New starting compound: 2-Oxobutanoate <=> (S)-2-Aceto-2-hydroxybutanoate. Pyruvate + 2-Oxobutanoate <=> (S)-2-Aceto-2-hydroxybutanoate + CO2 (R08648, EC 2.2.1.6). Catalysed by acetolactate synthase I/II/III large subunit: T8J41_11115, T8J41_11255, T8J41_12585, T8J41_12995, T8J41_20035; acetolactate synthase I/III small subunit: ilvN.
(7) (S)-2-Aceto-2-hydroxybutanoate <=> (R)-3-Hydroxy-3-methyl-2-oxopentanoate (R05069, EC 1.1.1.86). Catalysed by ketol-acid reductoisomerase: ilvC.
(8) (R)-3-Hydroxy-3-methyl-2-oxopentanoate => (R)-2,3-Dihydroxy-3-methylpentanoate. (R)-2,3-Dihydroxy-3-methylpentanoate + NADP+ <=> (R)-3-Hydroxy-3-methyl-2-oxopentanoate + NADPH + H+ (R05068, EC 1.1.1.86). Catalysed by ketol-acid reductoisomerase: ilvC.
(9) (R)-2,3-Dihydroxy-3-methylpentanoate <=> (S)-3-Methyl-2-oxopentanoic acid. (R)-2,3-Dihydroxy-3-methylpentanoate <=> (S)-3-Methyl-2-oxopentanoic acid + H2O (R05070, EC 4.2.1.9). Catalysed by dihydroxy-acid dehydratase: ilvD.
(10) (S)-3-Methyl-2-oxopentanoic acid <=> L-Isoleucine. L-Isoleucine + 2-Oxoglutarate <=> (S)-3-Methyl-2-oxopentanoic acid + L-Glutamate (R02199, EC 2.6.1.42). Catalysed by branched-chain amino acid aminotransferase: T8J41_11840, T8J41_18925.

[Reaction sequence 6]
(1) 5-Phospho-alpha-D-ribose 1-diphosphate + L-Glutamine <=> 5-Phosphoribosylamine. 5-Phosphoribosylamine + Diphosphate + L-Glutamate <=> L-Glutamine + 5-Phospho-alpha-D-ribose 1-diphosphate + H2O (R01072, EC 2.4.2.14). Catalysed by amidophosphoribosyltransferase: purF (T8J41_18185).
(2) 5-Phosphoribosylamine <=> 5'-Phosphoribosylglycinamide. ATP + 5-Phosphoribosylamine + Glycine <=> ADP + Orthophosphate + 5'-Phosphoribosylglycinamide (R04144, EC 6.3.4.13). Catalysed by phosphoribosylamine---glycine ligase: purD (T8J41_00050).
(3) 5'-Phosphoribosylglycinamide <=> 5'-Phosphoribosyl-N-formylglycinamide. 10-Formyltetrahydrofolate + 5'-Phosphoribosylglycinamide <=> Tetrahydrofolate + 5'-Phosphoribosyl-N-formylglycinamide (R04325, EC 2.1.2.2). Catalysed by phosphoribosylglycinamide formyltransferase 1: purN (T8J41_17945).
(4) 5'-Phosphoribosyl-N-formylglycinamide <=> 2-(Formamido)-N1-(5'-phosphoribosyl)acetamidine. ATP + 5'-Phosphoribosyl-N-formylglycinamide + L-Glutamine + H2O <=> ADP + Orthophosphate + 2-(Formamido)-N1-(5'-phosphoribosyl)acetamidine + L-Glutamate (R04463, EC 6.3.5.3). Catalysed by phosphoribosylformylglycinamidine synthase subunit PurS: purS (T8J41_17015); phosphoribosylformylglycinamidine synthase subunit PurQ / glutaminase: purQ (T8J41_17025); phosphoribosylformylglycinamidine synthase subunit PurL: purL (T8J41_17050).
(5) 2-(Formamido)-N1-(5'-phosphoribosyl)acetamidine <=> Aminoimidazole ribotide. ATP + 2-(Formamido)-N1-(5'-phosphoribosyl)acetamidine <=> ADP + Orthophosphate + Aminoimidazole ribotide (R04208, EC 6.3.3.1). Catalysed by phosphoribosylformylglycinamidine cyclo-ligase: purM (T8J41_17940).
(6) Aminoimidazole ribotide <=> 5-Carboxyamino-1-(5-phospho-D-ribosyl)imidazole. ATP + Aminoimidazole ribotide + HCO3- <=> ADP + Orthophosphate + 5-Carboxyamino-1-(5-phospho-D-ribosyl)imidazole (R07404, EC 6.3.4.18). Catalysed by 5-(carboxyamino)imidazole ribonucleotide synthase: T8J41_07060.
(7) 5-Carboxyamino-1-(5-phospho-D-ribosyl)imidazole <=> 1-(5-Phospho-D-ribosyl)-5-amino-4-imidazolecarboxylate (R07405, EC 5.4.99.18). Catalysed by 5-(carboxyamino)imidazole ribonucleotide mutase: purE (T8J41_07065).
(8) 1-(5-Phospho-D-ribosyl)-5-amino-4-imidazolecarboxylate <=> 1-(5'-Phosphoribosyl)-5-amino-4-(N-succinocarboxamide)-imidazole. ATP + 1-(5-Phospho-D-ribosyl)-5-amino-4-imidazolecarboxylate + L-Aspartate <=> ADP + Orthophosphate + 1-(5'-Phosphoribosyl)-5-amino-4-(N-succinocarboxamide)-imidazole (R04591, EC 6.3.2.6). Catalysed by phosphoribosylaminoimidazole-succinocarboxamide synthase: purC (T8J41_17010).
(9) 1-(5'-Phosphoribosyl)-5-amino-4-(N-succinocarboxamide)-imidazole <=> 1-(5'-Phosphoribosyl)-5-amino-4-imidazolecarboxamide. 1-(5'-Phosphoribosyl)-5-amino-4-(N-succinocarboxamide)-imidazole <=> Fumarate + 1-(5'-Phosphoribosyl)-5-amino-4-imidazolecarboxamide (R04559, EC 4.3.2.2). Catalysed by adenylosuccinate lyase: purB (T8J41_16980).
(10) 1-(5'-Phosphoribosyl)-5-amino-4-imidazolecarboxamide <=> 1-(5'-Phosphoribosyl)-5-formamido-4-imidazolecarboxamide. 10-Formyltetrahydrofolate + 1-(5'-Phosphoribosyl)-5-amino-4-imidazolecarboxamide <=> Tetrahydrofolate + 1-(5'-Phosphoribosyl)-5-formamido-4-imidazolecarboxamide (R04560, EC 2.1.2.3). Catalysed by phosphoribosylaminoimidazolecarboxamide formyltransferase / IMP cyclohydrolase: purH (T8J41_07355).
(11) 1-(5'-Phosphoribosyl)-5-formamido-4-imidazolecarboxamide <=> IMP. IMP + H2O <=> 1-(5'-Phosphoribosyl)-5-formamido-4-imidazolecarboxamide (R01127, EC 3.5.4.10). Catalysed by phosphoribosylaminoimidazolecarboxamide formyltransferase / IMP cyclohydrolase: purH.

[Reaction sequence 7]
(1) Uroporphyrinogen III <=> Precorrin 2. 2 S-Adenosyl-L-methionine + Uroporphyrinogen III <=> 2 S-Adenosyl-L-homocysteine + Precorrin 2 (R03194, EC 2.1.1.107). Catalysed by uroporphyrin-III C-methyltransferase / precorrin-2 dehydrogenase / sirohydrochlorin ferrochelatase: cysG (T8J41_03965), cysG (T8J41_09565); uroporphyrin-III C-methyltransferase: cobA (T8J41_21575).
(2) Precorrin 2 <=> Precorrin 3A. S-Adenosyl-L-methionine + Precorrin 2 <=> S-Adenosyl-L-homocysteine + Precorrin 3A + H+ (R03948, EC 2.1.1.130). Catalysed by precorrin-2/cobalt-factor-2 C20-methyltransferase: T8J41_21545.
(3) Precorrin 3A <=> Precorrin 3B. Precorrin 3A + Oxygen + NADH + H+ <=> Precorrin 3B + NAD+ + H2O (R05217, EC 1.14.13.83). Catalysed by precorrin-3B synthase: cobG (T8J41_21535).
(4) Precorrin 3B <=> Precorrin 4. S-Adenosyl-L-methionine + Precorrin 3B <=> S-Adenosyl-L-homocysteine + Precorrin 4 (R05180, EC 2.1.1.131). Catalysed by precorrin-3B C17-methyltransferase / cobalt-factor III methyltransferase: T8J41_21550.
(5) Precorrin 4 <=> Precorrin 5. S-Adenosyl-L-methionine + Precorrin 4 <=> S-Adenosyl-L-homocysteine + Precorrin 5 (R05181, EC 2.1.1.133). Catalysed by precorrin-4/cobalt-precorrin-4 C11-methyltransferase: cobM (T8J41_21570).
(6) Precorrin 5 <=> Precorrin 6X. Precorrin 6X + Acetate + S-Adenosyl-L-homocysteine <=> Precorrin 5 + S-Adenosyl-L-methionine + H2O (R05219, EC 2.1.1.152). Catalysed by precorrin-6A synthase: cobF (T8J41_21595).
(7) Precorrin 6X <=> Precorrin 6Y. Precorrin 6Y + NADP+ <=> Precorrin 6X + NADPH + H+ (R05150, EC 1.3.1.54). Catalysed by precorrin-6A/cobalt-precorrin-6A reductase: T8J41_21555.
(8) Precorrin 6Y <=> Precorrin 8X. 2 S-Adenosyl-L-methionine + Precorrin 6Y <=> 2 S-Adenosyl-L-homocysteine + Precorrin 8X + CO2 (R05149, EC 2.1.1.132). Catalysed by precorrin-6B C5,15-methyltransferase / cobalt-precorrin-6B C5,C15-methyltransferase: cbiE (T8J41_21560).
(9) Precorrin 8X <=> Hydrogenobyrinate (R05177, EC 5.4.99.61). Catalysed by precorrin-8X/cobalt-precorrin-8 methylmutase: T8J41_21540.
(10) Hydrogenobyrinate <=> Hydrogenobyrinate a,c diamide. Hydrogenobyrinate + 2 L-Glutamine + 2 ATP + 2 H2O <=> Hydrogenobyrinate a,c diamide + 2 Orthophosphate + 2 L-Glutamate + 2 ADP (R05224, EC 6.3.5.9). Catalysed by cobyrinic acid a,c-diamide synthase: T8J41_21580.
(11) Hydrogenobyrinate a,c diamide <=> Cob(II)yrinate a,c diamide. Hydrogenobyrinate a,c diamide + Cobalt ion + ATP + H2O <=> Cob(II)yrinate a,c diamide + Orthophosphate + ADP + H+ (R05227, EC 6.6.1.2). Catalysed by cobaltochelatase CobN: cobN (T8J41_21530); cobaltochelatase CobS: cobS (T8J41_08040); cobaltochelatase CobT: cobT (T8J41_08050).

[Reaction sequence 8]
(1) 5-Phospho-alpha-D-ribose 1-diphosphate <=> 1-(5-Phospho-D-ribosyl)-ATP. 1-(5-Phospho-D-ribosyl)-ATP + Diphosphate <=> ATP + 5-Phospho-alpha-D-ribose 1-diphosphate (R01071, EC 2.4.2.17). Catalysed by ATP phosphoribosyltransferase: hisG (T8J41_01260); ATP phosphoribosyltransferase regulatory subunit: T8J41_01255.
(2) 1-(5-Phospho-D-ribosyl)-ATP <=> Phosphoribosyl-AMP. 1-(5-Phospho-D-ribosyl)-ATP + H2O <=> Phosphoribosyl-AMP + Diphosphate (R04035, EC 3.6.1.31). Catalysed by phosphoribosyl-ATP pyrophosphohydrolase: T8J41_06020.
(3) Phosphoribosyl-AMP <=> 5-(5-Phospho-D-ribosylaminoformimino)-1-(5-phosphoribosyl)-imidazole-4-carboxamide. Phosphoribosyl-AMP + H2O <=> 5-(5-Phospho-D-ribosylaminoformimino)-1-(5-phosphoribosyl)-imidazole-4-carboxamide (R04037, EC 3.5.4.19). Catalysed by phosphoribosyl-AMP cyclohydrolase: hisI (T8J41_14350).
(4) 5-(5-Phospho-D-ribosylaminoformimino)-1-(5-phosphoribosyl)-imidazole-4-carboxamide <=> N-(5'-Phospho-D-1'-ribulosylformimino)-5-amino-1-(5''-phospho-D-ribosyl)-4-imidazolecarboxamide (R04640, EC 5.3.1.16). Catalysed by phosphoribosylformimino-5-aminoimidazole carboxamide ribotide isomerase: hisA (T8J41_06030).
(5) N-(5'-Phospho-D-1'-ribulosylformimino)-5-amino-1-(5''-phospho-D-ribosyl)-4-imidazolecarboxamide <=> D-erythro-1-(Imidazol-4-yl)glycerol 3-phosphate. N-(5'-Phospho-D-1'-ribulosylformimino)-5-amino-1-(5''-phospho-D-ribosyl)-4-imidazolecarboxamide + L-Glutamine <=> D-erythro-1-(Imidazol-4-yl)glycerol 3-phosphate + 1-(5'-Phosphoribosyl)-5-amino-4-imidazolecarboxamide + L-Glutamate (R04558, EC 4.3.2.10). Catalysed by imidazole glycerol-phosphate synthase subunit HisF: hisF (T8J41_06025); imidazole glycerol-phosphate synthase subunit HisH: hisH (T8J41_06040).
(6) D-erythro-1-(Imidazol-4-yl)glycerol 3-phosphate <=> 3-(Imidazol-4-yl)-2-oxopropyl phosphate. D-erythro-1-(Imidazol-4-yl)glycerol 3-phosphate <=> 3-(Imidazol-4-yl)-2-oxopropyl phosphate + H2O (R03457, EC 4.2.1.19). Catalysed by imidazoleglycerol-phosphate dehydratase: hisB (T8J41_06050).
(7) 3-(Imidazol-4-yl)-2-oxopropyl phosphate <=> L-Histidinol phosphate. L-Histidinol phosphate + 2-Oxoglutarate <=> 3-(Imidazol-4-yl)-2-oxopropyl phosphate + L-Glutamate (R03243, EC 2.6.1.9). Catalysed by histidinol-phosphate aminotransferase: hisC (T8J41_08975), T8J41_18445.
(8) L-Histidinol phosphate <=> L-Histidinol. L-Histidinol phosphate + H2O <=> L-Histidinol + Orthophosphate (R03013, EC 3.1.3.15). Catalysed by histidinol-phosphatase: hisN (T8J41_10455).
(9) L-Histidinol <=> L-Histidinal. L-Histidinol + NAD+ <=> L-Histidinal + NADH + H+ (R03012, EC 1.1.1.23). Catalysed by histidinol dehydrogenase: hisD (T8J41_03805).
(10) L-Histidinal <=> L-Histidine. L-Histidinal + H2O + NAD+ <=> L-Histidine + NADH + H+ (R01163, EC 1.1.1.23). Catalysed by histidinol dehydrogenase: hisD.

The pathway described above: Metabolic pathways - Nitratireductor rhodophyticola
KEGG pathway nrh01100
Class: Pathway map
